One subsystem of AGORA2 Escherichia coli DEC6C, a genome-scale metabolic model of Escherichia coli DEC6C, version 2.01: 15 reactions and 19 genes.

1. Erythrose 4-phosphate dehydrogenase, EC 1.2.1.72
   D-Erythrose 4-phosphate + H2O + NAD+ <=> 4-Phospho-D-erythronate + 2 H+ + NADH  (cytosol)
   Genes: 868162.3.2178.peg or 868162.3.2179.peg
   MetaNetX MNXR1822

2. Erythronate 4-phosphate (4per) dehydrogenase, EC 1.1.1.290
   4-Phospho-D-erythronate + NAD+ <=> H+ + NADH + 2-Oxo-3-hydroxy-4-phosphobutanoate  (cytosol)
   Genes: 868162.3.3007_3.peg
   MetaNetX MNXR4160

3. O-Phospho-4-hydroxy-L-threonine:2-oxoglutarate aminotransferase, EC 2.6.1.52
   L-glutamate + 2-Oxo-3-hydroxy-4-phosphobutanoate <=> 2-Oxoglutarate + O-Phospho-4-hydroxy-L-threonine  (cytosol)
   Genes: 868162.3.1148.peg
   MetaNetX MNXR32039

4. 4-Hydroxy-L-threonine synthase, EC 4.2.3.1
   H2O + O-Phospho-4-hydroxy-L-threonine => 4-Hydroxy-L-threonine + phosphate  (cytosol)
   Genes: WP_000781063.1 or ECDEC6C_RS26355
   MetaNetX MNXR239

5. NAD-dependent threonine 4-phosphate dehydrogenase, EC 1.1.1.262
   NAD+ + O-Phospho-4-hydroxy-L-threonine <=> 2-Amino-3-oxo-4-phosphonooxybutyrate + H+ + NADH  (cytosol)
   Genes: 868162.3.235_6.peg
   MetaNetX MNXR85368

6. 4-hydroxythreonine-4-phosphate dehydrogenase, EC 1.1.1.262
   2-Amino-3-oxo-4-phosphonooxybutyrate + H+ => 3-Amino-2-oxopropyl phosphate + CO2  (cytosol)
   Genes: WP_000241277.1 or ECDEC6C_RS01180
   MetaNetX MNXR85587

7. pyridoxine 5-phosphate synthase, EC 2.6.99.2
   3-Amino-2-oxopropyl phosphate + 1-deoxy-D-xylulose 5-phosphate => 2 H2O + H+ + Pyridoxine 5-phosphate + phosphate  (cytosol)
   Genes: 868162.3.3256.peg
   MetaNetX MNXR8716

8. Pyridoxine 5-Phosphate Oxidase, EC 1.4.3.5
   O2 + Pyridoxine 5-phosphate => Hydrogen peroxide + Pyridoxal 5-phosphate  (cytosol)
   Genes: 868162.3.2031.peg
   MetaNetX MNXR4138

9. Pyridoxal 5-Phosphate Phosphatase, EC 3.1.3.74
   H2O + Pyridoxal 5-phosphate => phosphate + Pyridoxal  (cytosol)
   Genes: 868162.3.970_16.peg
   Rhea 20536; KEGG R00173; MetaNetX MNXR103368

10. Pyridoxal Kinase, EC 2.7.1.35
   ATP + Pyridoxal => ADP + H+ + Pyridoxal 5-phosphate  (cytosol)
   Genes: 868162.3.2029_11.peg or 868162.3.3096_11.peg
   Rhea 10227; KEGG R00174; MetaNetX MNXR103361

11. pyridoxine 5-phosphate oxidase (anaerboic, EC 1.4.3.5
   NAD+ + Pyridoxine 5-phosphate => H+ + NADH + Pyridoxal 5-phosphate  (cytosol)

12. 4-(phosphonooxy)threonine:NAD oxidoreductase
   NAD+ + O-Phospho-4-hydroxy-L-threonine <=> 3-Amino-2-oxopropyl phosphate + CO2 + NADH  (cytosol)
   Genes: WP_000241277.1 or ECDEC6C_RS01180

13. Pyridoxamine Kinase, EC 2.7.1.35
   ATP + Pyridoxamine => ADP + H+ + Pyridoxamine 5-phosphate  (cytosol)
   Genes: (ECDEC6C_RS15505 or ECDEC6C_RS10250) or (WP_000241648.1 or ECDEC6C_RS26350)
   Rhea 25107; KEGG R02493; MetaNetX MNXR103357

14. Pyridoxamine 5-Phosphate Oxidase, EC 1.4.3.5
   H2O + O2 + Pyridoxamine 5-phosphate => Hydrogen peroxide + Ammonium + Pyridoxal 5-phosphate  (cytosol)
   Genes: ECDEC6C_RS10260
   MetaNetX MNXR84084

15. Pyridoxine Kinase, EC 2.7.1.35
   ATP + Pyridoxine => ADP + H+ + Pyridoxine 5-phosphate  (cytosol)
   Genes: (ECDEC6C_RS15505 or ECDEC6C_RS10250) or (ECDEC6C_RS26350 or WP_000241648.1)
   Rhea 25111; KEGG R01909; MetaNetX MNXR103362

Genes: WP_000781063.1, ECDEC6C_RS26355, WP_000241277.1, ECDEC6C_RS01180, 868162.3.2178.peg, 868162.3.2179.peg, 868162.3.1148.peg, 868162.3.2031.peg, 868162.3.3256.peg, 868162.3.3007_3.peg, 868162.3.235_6.peg, ECDEC6C_RS10260, ECDEC6C_RS15505, ECDEC6C_RS10250, WP_000241648.1, ECDEC6C_RS26350, 868162.3.2029_11.peg, 868162.3.3096_11.peg, 868162.3.970_16.peg

Subsystem: Vitamin B6 metabolism